Thiamine metabolism in Escherichia coli KTE37
Subsystem of AGORA2 Escherichia coli KTE37, a genome-scale metabolic model of Escherichia coli KTE37, version 2.01. It holds 15 reactions and 22 genes.

- 5-amino-1-(5-phospho-D-ribosyl)imidazole + H2O → 4-Amino-5-hydroxymethyl-2-methylpyrimidine + glycolaldehyde + 0.5 O2 + phosphate in the cytosol. 4-amino-5-hydroxymethyl-2-methylpyrimidine synthetase, encoded by WG5_RS17275.
- 4-Amino-5-hydroxymethyl-2-methylpyrimidine + ATP → 4-Amino-2-methyl-5-phosphomethylpyrimidine + ADP + H+ in the cytosol. hydroxymethylpyrimidine kinase (ATP) (EC 2.7.1.49), encoded by WG5_RS05035.
- 4-Amino-2-methyl-5-phosphomethylpyrimidine + ATP → 2-Methyl-4-amino-5-hydroxymethylpyrimidine diphosphate + ADP in the cytosol. phosphomethylpyrimidine kinase (EC 2.7.4.7), encoded by 1169354.3.2343_18.peg.
- 2-Methyl-4-amino-5-hydroxymethylpyrimidine diphosphate + 4-Methyl-5-(2-phosphoethyl)-thiazole + H+ → Diphosphate + Thiamin monophosphate in the cytosol. thiamine-phosphate diphosphorylase (EC 2.5.1.3), encoded by WG5_RS17280.
- H2O + Thiamin monophosphate → phosphate + Thiamin in the cytosol. Thiamin Phosphatase (EC 3.1.3.1, 3.1.3.100, 3.1.3.2), encoded by WP_001298457.1.
- ATP + Thiamin → ADP + H+ + Thiamin monophosphate in the cytosol. thiamine kinase (EC 2.7.1.89), encoded by WG5_RS04040 or WP_001116574.1.
- ATP + Thiamin monophosphate → ADP + Thiamine diphosphate in the cytosol. thiamine-phosphate kinase (EC 2.7.4.16), encoded by WG5_RS13425 or WP_000742096.1.
- 2-Methyl-4-amino-5-hydroxymethylpyrimidine diphosphate + 4-Methyl-5-[2-(phosphonooxy)ethyl]-1,3-thiazole-2-carboxylate + 2 H+ ⇌ CO2 + Diphosphate + Thiamin monophosphate in the cytosol. Thiamine-phosphate diphosphorylase, encoded by 1169354.3.5063_5.peg.
- H2O + Thiamin → 4-Amino-5-hydroxymethyl-2-methylpyrimidine + 4-Methyl-5-(2-hydroxyethyl)-thiazole + H+ in the cytosol. thiaminase (EC 3.5.99.2), encoded by WG5_RS12010 or WP_001237072.1.
- 4-Methyl-5-(2-hydroxyethyl)-thiazole + ATP → 4-Methyl-5-(2-phosphoethyl)-thiazole + ADP + H+ in the cytosol. hydroxyethylthiazole kinase (EC 2.7.1.50), encoded by WG5_RS05030 or WP_001195576.1.
- 5-amino-1-(5-phospho-D-ribosyl)imidazole + H2O + NAD+ → 4-Amino-2-methyl-5-phosphomethylpyrimidine + 2 Formate + 3 H+ + NADH in the cytosol. 4-amino-2-methyl-5-phosphomethylpyrimidine synthetase, no gene assigned.
- 5-amino-1-(5-phospho-D-ribosyl)imidazole + S-Adenosyl-L-methionine → 4-Amino-2-methyl-5-phosphomethylpyrimidine + carbon monoxide + 5-Deoxyadenosine + Formate + 2 H+ + L-methionine in the cytosol. 4-amino-2-methyl-5-phosphomethylpyrimidine synthetase, encoded by 1169354.3.5064_16.peg.
- Adenylyl-[ThiS protein] + S-sulfanylcysteine-[IscS protein] + NADPH ⇌ AMP + HS-[IscS protein] + NADP+ + Thiocarboxy-[ThiS protein] in the cytosol. tRNA uracil 4-sulfurtransferase, encoded by 1169354.3.549_21.peg.
- 1-deoxy-D-xylulose 5-phosphate + Iminoglycine + Thiocarboxy-[ThiS protein] ⇌ 2-[(2R,5Z)-2-Carboxy-4-methylthiazol-5(2H)-ylidene]ethyl phosphate + 2 H2O + H+ + [ThiS protein] in the cytosol. Thiazole synthase, encoded by 1169354.3.5060.peg.
- ATP + L-cysteine + 1-deoxy-D-xylulose 5-phosphate + L-tyrosine → 4-Hydroxy-benzyl alcohol + 4-Methyl-5-(2-phosphoethyl)-thiazole + L-alanine + AMP + CO2 + H2O + H+ + Diphosphate in the cytosol. thiazole phosphate synthesis, encoded by WG5_RS17295 and (WG5_RS17290 or WP_001166230.1) and WP_000144556.1 and unknown gene and WG5_RS17285 and unknown gene.